De Novo Triacylglycerol Biosynthesis TG(20:0/a-21:0/i-17:0) (SMP0034034, PW034936)

Organism: Homo sapiens
Category: Metabolic

Summary
A triglyceride (TG, triacylglycerol, TAG, or triacylglyceride) is an ester derived from glycerol and three fatty acids. Triglycerides are the main constituents of body fat in humans and other animals, as well as vegetable fat. They are also present in the blood to enable the bidirectional transference of adipose fat and blood glucose from the liver, and are a major component of human skin oils. (Wikipedia) De novo biosynthesis of triglycerides is also known as the phosphatidic acid pathway, and it is mainly associated with the liver and adipose tissue. All membrane-localized enzymes are coloured dark green in the image. First, dihydroxyacetone phosphate (or glycerone phosphate) from glycolysis is used by the cytosolic enzyme glycerol-3-phosphate dehydrogenase [NAD(+)] to synthesize sn-glycerol 3-phosphate. Second, the mitochondrial outer membrane enzyme glycerol-3-phosphate acyltransferase esterifies an acyl-group to the sn-1 position of sn-glycerol 3-phosphate to form 1-acyl-sn-glycerol 3-phosphate (lysophosphatidic acid or LPA). The next three steps are localized to the endoplasmic reticulum membrane. The enzyme 1-acyl-sn-glycerol-3-phosphate acyltransferase converts LPA into phosphatidic acid (1,2-diacyl-sn-glycerol 3-phosphate) by esterifying an acyl-group to the sn-2 position of the glycerol backbone. Next, magnesium-dependent phosphatidate phosphatase catalyzes the conversion of phosphatidic acid into diacylglycerol. Last, the enzyme diacylglycerol O-acyltransferase synthesizes triacylglycerol from diacylglycerol and a fatty acyl-CoA.

Proteins
Glycerol-3-phosphate acyltransferase 1, mitochondrial (GPAM, Q9HCL2); Glycerol-3-phosphate dehydrogenase [NAD(+)], cytoplasmic (GPD1, P21695); 1-acyl-sn-glycerol-3-phosphate acyltransferase alpha (AGPAT1, Q99943); Diacylglycerol O-acyltransferase 1 (DGAT1, O75907); Phosphatidate phosphatase LPIN1 (LPIN1, Q14693)

Metabolites
Anteisoheneicosanoyl-CoA; Coenzyme A; DG(20:0/a-21:0/0:0); Dihydroxyacetone phosphate; Eicosanoyl-CoA; Glycerol 3-phosphate; Hydrogen Ion; Isoheptadecanoyl-CoA; LPA(20:0/0:0); NAD; NADH; PA(20:0/a-21:0); Phosphate; TG(20:0/a-21:0/i-17:0); Water

Steps
1. NADH + Dihydroxyacetone phosphate + Hydrogen Ion => NAD + Glycerol 3-phosphate; catalyst: Glycerol-3-phosphate dehydrogenase [NAD(+)], cytoplasmic (GPD1)
2. Eicosanoyl-CoA + Glycerol 3-phosphate => Coenzyme A + LPA(20:0/0:0); catalyst: Glycerol-3-phosphate acyltransferase 1, mitochondrial (GPAM)
3. LPA(20:0/0:0) + Anteisoheneicosanoyl-CoA => Coenzyme A + PA(20:0/a-21:0); catalyst: 1-acyl-sn-glycerol-3-phosphate acyltransferase alpha (AGPAT1)
4. Water + PA(20:0/a-21:0) => DG(20:0/a-21:0/0:0) + Phosphate; catalyst: Phosphatidate phosphatase LPIN1 (LPIN1)
5. Isoheptadecanoyl-CoA + DG(20:0/a-21:0/0:0) => Coenzyme A + TG(20:0/a-21:0/i-17:0); catalyst: Diacylglycerol O-acyltransferase 1 (DGAT1)

Linked pathways
Glycolysis via Dihydroxyacetone phosphate

References
PMID 18238778, PMID 21873652, PMID 16214399, PMID 8944226, PMID 24549054, PMID 7772607, PMID 14702039, PMID 17974005